bin22.fa_assembly.RAST.mdl (vicru93/Community-scale-metabolic-modelling-in-AD): superpathway of chorismate metabolism
Organism: an organism or community that the file does not name
4 reactions.
The model file names no subsystems; reactions are grouped by the subsystem or pathway that their identifiers have in BiGG, VMH, KEGG or MetaCyc, so a group may be only a fragment of its pathway.

- 1-4-Dihydroxy-2-naphthoate + Farnesylfarnesylgeraniol → CO2 + PPi + 2-Demethylmenaquinol 8 in the cytosol. 1,4-dihydroxy-2-naphthoate octaprenyltransferase (EC 2.5.1.74), no gene assigned. Rhea 30100; MetaNetX MNXR97408.
- S-Adenosyl-L-methionine + 2-Demethylmenaquinol 8 → S-Adenosyl-homocysteine + H+ + Menaquinol 8 in the cytosol. S-adenosylmethione:2-demthylmenaquinole methyltransferase (menaquinone 8) (EC 2.1.1.163), no gene assigned. MetaNetX MNXR95819.
- 2-Octaprenyl-3-methyl-5-hydroxy-6-methoxy-1,4-benzoquinol + S-Adenosyl-L-methionine → S-Adenosyl-homocysteine + H+ + Ubiquinol-8 in the cytosol. 5-demethylubiquinone-8 methyltransferase (EC 2.1.1.64), no gene assigned. MetaNetX MNXR97527.
- S-Adenosyl-L-methionine + 2-Octaprenyl-6-methoxy-1,4-benzoquinol → S-Adenosyl-homocysteine + H+ + 2-Octaprenyl3-methyl-6-methoxy- 1,4-benzoquinol in the cytosol. 2-Octaprenyl-6-methoxy-benzoquinol methylase (EC 2.1.1.201), no gene assigned. MetaNetX MNXR115030.